Recon3_3 (opencobra/COBRA.papers): Leukotriene metabolism
Organism: Homo sapiens
8 reactions and 25 genes.
The model file names no subsystems; reactions are grouped by the subsystem or pathway that their identifiers have in BiGG, VMH, KEGG or MetaCyc, so a group may be only a fragment of its pathway.

reaction | equation | compartment | EC | gene rule | PMID
Leukotriene-C4 Synthase | Leukotriene A4 + Reduced Glutathione → Leukotriene C4 | cytosol | 4.4.1.20 | LTC4S | 8052639, 7937884
Gamma-Glutamyltransferase | H+ + Leukotriene C4 → Leukotriene D4 + 5-L-Gamma-Glutamyl Amino Acid | extracellular space | 2.3.2.2 | GGT5 or GGT1 or GGT7 or GGT6 or GGT3P | 6122208
Membrane Dipeptidase | H2O + Leukotriene D4 → Glycine + Leukotriene E4 | extracellular space | 3.4.13.19 | DPEP1 or DPEP3 or DPEP2 | 3563417, 6293969
Carbonyl Reductase (NADPH) | NADP+ + Leukotriene B4 → H+ + NADPH + 12-Oxo-Leukotriene B4 | mitochondrion | 1.1.1.184 | DHRS4 or CBR1 or CBR3 | 7929234, 1326548
Leukotriene-B4 20-Monooxygenase | Oxygen + H+ + NADPH + Leukotriene B4 → H2O + NADP+ + W-Hydroxyl Leukotriene B4 | cytosol | 1.14.13.30 | CYP4F11 or CYP4F22 or CYP4F2 or CYP4F8 or CYP4F3 | -
Alcohol Dehydrogenase | NAD+ + W-Hydroxyl Leukotriene B4 ⇌ H+ + NADH + 20-Oxo-Leukotriene B4 | cytosol | 1.1.1.1 | ADHFE1 or ADH6 or ADH1A or ADH7 or ADH1B or ADH5 or ADH4 or ADH1C | 9862787, 11368003, 9799565
Leukotriene-B4 20-Monooxygenase | Oxygen + H+ + NADPH + Leukotriene B4 → H2O + NADP+ + W-Hydroxyl Leukotriene B4 | mitochondrion | 1.14.13.30 | CYP4F11 or CYP4F22 or CYP4F2 or CYP4F8 or CYP4F3 | -
Carbonyl Reductase (NADPH) | NADP+ + 10,11-Dihydro-12-Epi-Leukotriene B4 ⇌ H+ + NADPH + 10,11-Dihydro-12-Oxo-Ltb4 | cytosol | 1.1.1.184 | DHRS4 or CBR1 or CBR3 | -

Genes: LTC4S, GGT5, GGT1, GGT7, GGT6, GGT3P, DPEP1, DPEP3, DPEP2, DHRS4, CBR1, CBR3, CYP4F11, CYP4F22, CYP4F2, CYP4F8, CYP4F3, ADHFE1, ADH6, ADH1A, ADH7, ADH1B, ADH5, ADH4, ADH1C